BGN4_eu (carrascomj/mmodes): Fatty acid synthesis
Organism: Bifidobacterium bifidum BGN4
60 reactions and 7 genes.
The model file names no subsystems; reactions are grouped by the subsystem or pathway that their identifiers have in BiGG, VMH, KEGG or MetaCyc, so a group may be only a fragment of its pathway.

reaction | equation | compartment | EC | gene rule | PMID
10-methyl-3-oxo-undecanoyl-ACPNADP+ oxidoreductase | 10-methyl-3-oxo-undecanoyl-ACP + H+ + NADPH <=> 10-methyl-3-hydroxy-undecanoyl-ACP + NADP+ | cytosol | 1.1.1.100 | 484020.6.peg.900 or 484020.6.peg.1115 | -
12-methyl-3-oxo-tridecanoyl-ACPNADP+ oxidoreductase | 12-methyl-3-oxo-tridecanoyl-ACP + H+ + NADPH <=> 12-methyl-3-hydroxy-tridecanoyl-ACP + NADP+ | cytosol | 1.1.1.100 | 484020.6.peg.900 or 484020.6.peg.1115 | -
14-methyl-3-oxo-pentadecanoyl-ACPNADP+ oxidoreductase | 14-methyl-3-oxo-pentadecanoyl-ACP + H+ + NADPH <=> 14-methyl-3-hydroxy-pentadecanoyl-ACP + NADP+ | cytosol | 1.1.1.100 | 484020.6.peg.900 or 484020.6.peg.1115 | -
4-methyl-3-oxo-pentanoyl-ACPNADP+ oxidoreductase | 4-methyl-3-oxo-pentanoyl-ACP + H+ + NADPH <=> 4-methyl-3-hydroxy-pentanoyl-ACP + NADP+ | cytosol | 1.1.1.100 | 484020.6.peg.900 or 484020.6.peg.1115 | -
6-methyl-3-oxo-heptanoyl-ACPNADP+ oxidoreductase | 6-methyl-3-oxo-heptanoyl-ACP + H+ + NADPH <=> 6-methyl-3-hydroxy-heptanoyl-ACP + NADP+ | cytosol | 1.1.1.100 | 484020.6.peg.900 or 484020.6.peg.1115 | -
8-methyl-3-oxo-nonanoyl-ACPNADP+ oxidoreductase | 8-methyl-3-oxo-nonanoyl-ACP + H+ + NADPH <=> 8-methyl-3-hydroxy-nonanoyl-ACP + NADP+ | cytosol | 1.1.1.100 | 484020.6.peg.900 or 484020.6.peg.1115 | -
3-methylbutanoyl-ACPmalonyl-[acyl-carrier-protein] C-acyltransferase (decarboxylating) | 3-methylbutanoyl-ACP,isovaleryl-ACP + H+ + Malonyl-[acyl-carrier protein] => 5-methyl-3-oxo-hexanoyl-ACP + acyl carrier protein + CO2 | cytosol | 2.3.1.41 | - | -
5-methyl-3-oxo-hexanoyl-ACPNADP+ oxidoreductase | 5-methyl-3-oxo-hexanoyl-ACP + H+ + NADPH <=> 5-methyl-3-hydroxy-hexanoyl-ACP + NADP+ | cytosol | 1.1.1.100 | 484020.6.peg.900 or 484020.6.peg.1115 | -
5-methyl-3-hydroxy-hexanoyl-ACP hydro-lyase | 5-methyl-3-hydroxy-hexanoyl-ACP => 5-methyl-trans-hex-2-enoyl-ACP + H2O | cytosol | 4.2.1.59 | - | -
5-methyl-trans-hex-2-enoyl-ACPNAD+ oxidoreductase (A-specific) | 5-methyl-trans-hex-2-enoyl-ACP + H+ + NADH => 5-methyl-hexanoyl-ACP + NAD+ | cytosol | 1.3.1.9 | - | -
5-methyl-hexanoyl-ACPmalonyl-[acyl-carrier-protein] C-acyltransferase (decarboxylating) | 5-methyl-hexanoyl-ACP + H+ + Malonyl-[acyl-carrier protein] => 7-methyl-3-oxo-octanoyl-ACP + acyl carrier protein + CO2 | cytosol | 2.3.1.41 | - | -
7-methyl-3-oxo-octanoyl-ACPNADP+ oxidoreductase | 7-methyl-3-oxo-octanoyl-ACP + H+ + NADPH <=> 7-methyl-3-hydroxy-octanoyl-ACP + NADP+ | cytosol | 1.1.1.100 | 484020.6.peg.900 or 484020.6.peg.1115 | -
7-methyl-3-hydroxy-octanoyl-ACP hydro-lyase | 7-methyl-3-hydroxy-octanoyl-ACP => 7-methyl-trans-oct-2-enoyl-ACP + H2O | cytosol | 4.2.1.59 | - | -
7-methyl-trans-oct-2-enoyl-ACPNAD+ oxidoreductase (A-specific) | 7-methyl-trans-oct-2-enoyl-ACP + H+ + NADH => 7-methyl-octanoyl-ACP + NAD+ | cytosol | 1.3.1.9 | - | -
7-methyl-octanoyl-ACPmalonyl-[acyl-carrier-protein] C-acyltransferase (decarboxylating) | 7-methyl-octanoyl-ACP + H+ + Malonyl-[acyl-carrier protein] => 9-methyl-3-oxo-decanoyl-ACP + acyl carrier protein + CO2 | cytosol | 2.3.1.41 | - | -
9-methyl-3-oxo-decanoyl-ACPNADP+ oxidoreductase | 9-methyl-3-oxo-decanoyl-ACP + H+ + NADPH <=> 9-methyl-3-hydroxy-decanoyl-ACP + NADP+ | cytosol | 1.1.1.100 | 484020.6.peg.900 or 484020.6.peg.1115 | -
9-methyl-3-hydroxy-decanoyl-ACP hydro-lyase | 9-methyl-3-hydroxy-decanoyl-ACP => 9-methyl-trans-dec-2-enoyl-ACP + H2O | cytosol | 4.2.1.59 | - | -
9mtdec2eACP[c][e]:nad[c]P+ oxidoreductase (A-specific | 9-methyl-trans-dec-2-enoyl-ACP + H+ + NADPH => 9-methyl-decanoyl-ACP + NADP+ | cytosol | 1.3.1.10 | - | -
9-methyl-decanoyl-ACPmalonyl-[acyl-carrier-protein] C-acyltransferase (decarboxylating) | 9-methyl-decanoyl-ACP + H+ + Malonyl-[acyl-carrier protein] => 11-methyl-3-oxo-dodecanoyl-ACP + acyl carrier protein + CO2 | cytosol | 2.3.1.41 | - | -
11-methyl-3-oxo-dodecanoyl-ACPNADP+ oxidoreductase | 11-methyl-3-oxo-dodecanoyl-ACP + H+ + NADPH <=> 11-methyl-3-hydroxy-dodecanoyl-ACP + NADP+ | cytosol | 1.1.1.100 | 484020.6.peg.900 or 484020.6.peg.1115 | -
11-methyl-3-hydroxy-dodecanoyl-ACP hydro-lyase | 11-methyl-3-hydroxy-dodecanoyl-ACP => 11-methyl-trans-dodec-2-enoyl-ACP + H2O | cytosol | 4.2.1.59 | - | -
11-methyl-trans-dodec-2-enoyl-ACPNAD+ oxidoreductase (A-specific) | 11-methyl-trans-dodec-2-enoyl-ACP + H+ + NADH => 11-methyl-dodecanoyl-ACP + NAD+ | cytosol | 1.3.1.9 | - | -
11-methyl-dodecanoyl-ACPmalonyl-[acyl-carrier-protein] C-acyltransferase (decarboxylating) | 11-methyl-dodecanoyl-ACP + H+ + Malonyl-[acyl-carrier protein] => 13-methyl-3-oxo-tetra-decanoyl-ACP + acyl carrier protein + CO2 | cytosol | 2.3.1.41 | - | -
13-methyl-3-oxo-tetra-decanoyl-ACPNADP+ oxidoreductase | 13-methyl-3-oxo-tetra-decanoyl-ACP + H+ + NADPH <=> 13-methyl-3-hydroxy-tetra-decanoyl-ACP + NADP+ | cytosol | 1.1.1.100 | 484020.6.peg.900 or 484020.6.peg.1115 | -
13-methyl-3-hydroxy-tetra-decanoyl-ACP hydro-lyase | 13-methyl-3-hydroxy-tetra-decanoyl-ACP => 13-methyl-trans-tetra-dec-2-enoyl-ACP + H2O | cytosol | 4.2.1.59 | - | -
13-methyl-trans-tetra-dec-2-enoyl-ACPNAD+ oxidoreductase (A-specific) | 13-methyl-trans-tetra-dec-2-enoyl-ACP + H+ + NADH => 13-methyl-tetra-decanoyl-ACP + NAD+ | cytosol | 1.3.1.9 | - | -
13-methyl-tetra-decanoyl-ACPmalonyl-[acyl-carrier-protein] C-acyltransferase (decarboxylating) | 13-methyl-tetra-decanoyl-ACP + H+ + Malonyl-[acyl-carrier protein] => 15-methyl-3-oxo-hexa-decanoyl-ACP + acyl carrier protein + CO2 | cytosol | 2.3.1.41 | - | -
15-methyl-3-oxo-hexa-decanoyl-ACPNADP+ oxidoreductase | 15-methyl-3-oxo-hexa-decanoyl-ACP + H+ + NADPH <=> 15-methyl-3-hydroxy-hexa-decanoyl-ACP + NADP+ | cytosol | 1.1.1.100 | 484020.6.peg.900 or 484020.6.peg.1115 | -
15-methyl-3-hydroxy-hexa-decanoyl-ACP hydro-lyase | 15-methyl-3-hydroxy-hexa-decanoyl-ACP => 15-methyl-trans-hexa-dec-2-enoyl-ACP + H2O | cytosol | 4.2.1.59 | - | -
15-methyl-trans-hexa-dec-2-enoyl-ACPNAD+ oxidoreductase (A-specific) | 15-methyl-trans-hexa-dec-2-enoyl-ACP + H+ + NADH => 15-methyl-hexa-decanoyl-ACP + NAD+ | cytosol | 1.3.1.9 | - | -
4-methyl-3-oxo-hexanoyl-ACPmalonyl-[acyl-carrier-protein] C-acyltransferase (decarboxylating) | 2-methylbutanoyl-ACP,2-methylbutyryl-ACP + H+ + Malonyl-[acyl-carrier protein] => 4-methyl-3-oxo-hexanoyl-ACP + acyl carrier protein + CO2 | cytosol | 2.3.1.41 | - | -
4-methyl-3-oxo-hexanoyl-ACPNADP+ oxidoreductase | 4-methyl-3-oxo-hexanoyl-ACP + H+ + NADPH <=> 4-methyl-3-hydroxy-hexanoyl-ACP + NADP+ | cytosol | 1.1.1.100 | 484020.6.peg.900 or 484020.6.peg.1115 | -
4-methyl-3-hydroxy-hexanoyl-ACP hydro-lyase | 4-methyl-3-hydroxy-hexanoyl-ACP => 4-methyl-trans-hex-2-enoyl-ACP + H2O | cytosol | 4.2.1.59 | - | -
4-methyl-trans-hex-2-enoyl-ACPNAD+ oxidoreductase (A-specific) | 4-methyl-trans-hex-2-enoyl-ACP + H+ + NADH => 4-methyl-hexanoyl-ACP + NAD+ | cytosol | 1.3.1.9 | - | -
4-methyl-hexanoyl-ACPmalonyl-[acyl-carrier-protein] C-acyltransferase (decarboxylating) | 4-methyl-hexanoyl-ACP + H+ + Malonyl-[acyl-carrier protein] => 6-methyl-3-oxo-octanoyl-ACP + acyl carrier protein + CO2 | cytosol | 2.3.1.41 | - | -
6-methyl-3-oxo-octanoyl-ACPNADP+ oxidoreductase | 6-methyl-3-oxo-octanoyl-ACP + H+ + NADPH <=> 6-methyl-3-hydroxy-octanoyl-ACP + NADP+ | cytosol | 1.1.1.100 | 484020.6.peg.900 or 484020.6.peg.1115 | -
6-methyl-3-hydroxy-octanoyl-ACP hydro-lyase | 6-methyl-3-hydroxy-octanoyl-ACP => 6-methyl-trans-oct-2-enoyl-ACP + H2O | cytosol | 4.2.1.59 | - | -
6-methyl-trans-oct-2-enoyl-ACPNAD+ oxidoreductase (A-specific) | 6-methyl-trans-oct-2-enoyl-ACP + H+ + NADH => 6-methyl-octanoyl-ACP + NAD+ | cytosol | 1.3.1.9 | - | -
6-methyl-octanoyl-ACPmalonyl-[acyl-carrier-protein] C-acyltransferase (decarboxylating) | 6-methyl-octanoyl-ACP + H+ + Malonyl-[acyl-carrier protein] => 8-methyl-3-oxo-decanoyl-ACP + acyl carrier protein + CO2 | cytosol | 2.3.1.41 | - | -
8-methyl-3-oxo-decanoyl-ACPNADP+ oxidoreductase | 8-methyl-3-oxo-decanoyl-ACP + H+ + NADPH <=> 8-methyl-3-hydroxy-decanoyl-ACP + NADP+ | cytosol | 1.1.1.100 | 484020.6.peg.900 or 484020.6.peg.1115 | -
8-methyl-3-hydroxy-decanoyl-ACP hydro-lyase | 8-methyl-3-hydroxy-decanoyl-ACP => 8-methyl-trans-dec-2-enoyl-ACP + H2O | cytosol | 4.2.1.59 | - | -
8-methyl-trans-dec-2-enoyl-ACPNAD+ oxidoreductase (A-specific) | 8-methyl-trans-dec-2-enoyl-ACP + H+ + NADH => 8-methyl-decanoyl-ACP + NAD+ | cytosol | 1.3.1.9 | - | -
8-methyl-decanoyl-ACPmalonyl-[acyl-carrier-protein] C-acyltransferase (decarboxylating) | 8-methyl-decanoyl-ACP + H+ + Malonyl-[acyl-carrier protein] => 10-methyl-3-oxo-dodecanoyl-ACP + acyl carrier protein + CO2 | cytosol | 2.3.1.41 | - | -
10-methyl-3-oxo-dodecanoyl-ACPNADP+ oxidoreductase | 10-methyl-3-oxo-dodecanoyl-ACP + H+ + NADPH <=> 10-methyl-3-hydroxy-dodecanoyl-ACP + NADP+ | cytosol | 1.1.1.100 | 484020.6.peg.900 or 484020.6.peg.1115 | -
10-methyl-3-hydroxy-dodecanoyl-ACP hydro-lyase | 10-methyl-3-hydroxy-dodecanoyl-ACP => 10-methyl-trans-dodec-2-enoyl-ACP + H2O | cytosol | 4.2.1.59 | - | -
10-methyl-trans-dodec-2-enoyl-ACPNAD+ oxidoreductase (A-specific) | 10-methyl-trans-dodec-2-enoyl-ACP + H+ + NADH => 10-methyl-dodecanoyl-ACP + NAD+ | cytosol | 1.3.1.9 | - | -
10-methyl-dodecanoyl-ACPmalonyl-[acyl-carrier-protein] C-acyltransferase (decarboxylating) | 10-methyl-dodecanoyl-ACP + H+ + Malonyl-[acyl-carrier protein] => 12-methyl-3-oxo-tetra-decanoyl-ACP + acyl carrier protein + CO2 | cytosol | 2.3.1.41 | - | -
12-methyl-3-oxo-tetra-decanoyl-ACPNADP+ oxidoreductase | 12-methyl-3-oxo-tetra-decanoyl-ACP + H+ + NADPH <=> 12-methyl-3-hydroxy-tetra-decanoyl-ACP + NADP+ | cytosol | 1.1.1.100 | 484020.6.peg.900 or 484020.6.peg.1115 | -
12-methyl-3-hydroxy-tetra-decanoyl-ACP hydro-lyase | 12-methyl-3-hydroxy-tetra-decanoyl-ACP => 12-methyl-trans-tetra-dec-2-enoyl-ACP + H2O | cytosol | 4.2.1.59 | - | -
12mtmrs2eACP[c][e]:nad[c]P+ oxidoreductase (A-specific) | 12-methyl-trans-tetra-dec-2-enoyl-ACP + H+ + NADPH => 12-methyl-tetra-decanoyl-ACP + NADP+ | cytosol | 1.3.1.10 | - | -
12-methyl-tetra-decanoyl-ACPmalonyl-[acyl-carrier-protein] C-acyltransferase (decarboxylating) | 12-methyl-tetra-decanoyl-ACP + H+ + Malonyl-[acyl-carrier protein] => 14-methyl-3-oxo-hexa-decanoyl-ACP + acyl carrier protein + CO2 | cytosol | 2.3.1.41 | - | -
14-methyl-3-oxo-hexa-decanoyl-ACPNADP+ oxidoreductase | 14-methyl-3-oxo-hexa-decanoyl-ACP + H+ + NADPH <=> 14-methyl-3-hydroxy-hexa-decanoyl-ACP + NADP+ | cytosol | 1.1.1.100 | 484020.6.peg.900 or 484020.6.peg.1115 | -
14-methyl-3-hydroxy-hexa-decanoyl-ACP hydro-lyase | 14-methyl-3-hydroxy-hexa-decanoyl-ACP => 14-methyl-trans-hexa-dec-2-enoyl-ACP + H2O | cytosol | 4.2.1.59 | - | -
14-methyl-trans-hexa-dec-2-enoyl-ACPNAD+ oxidoreductase (A-specific) | 14-methyl-trans-hexa-dec-2-enoyl-ACP + H+ + NADH => 14-methyl-hexa-decanoyl-ACP + NAD+ | cytosol | 1.3.1.9 | - | -
fatty-acid--CoA ligase (ANTEISO15) | ATP + CoA + Fatty acid (Anteiso-C15:0) <=> fa4coa,Anteiso-C15:0 CoA Anteisopentadecanoyl-CoA + AMP + Diphosphate | cytosol | 6.2.1.3 | 484020.6.peg.288 or 484020.6.peg.842 or 484020.6.peg.1015 or 484020.6.peg.1020 or 484020.6.peg.359 | -
fatty-acid--CoA ligase (ANTEISO17) | ATP + CoA + Fatty acid (Anteiso-C17:0) <=> fa12coa,Anteiso-C17:0 CoA Anteisoheptadecanoyl-CoA + AMP + Diphosphate | cytosol | 6.2.1.3 | 484020.6.peg.288 or 484020.6.peg.842 or 484020.6.peg.1015 or 484020.6.peg.1020 or 484020.6.peg.359 | -
fatty-acid--CoA ligase (ISO14) | ATP + CoA + Fatty acid (Iso-C14:0) <=> AMP + fa1coa,Iso-C14:0 CoA Isotetradecanoyl-CoA + Diphosphate | cytosol | 6.2.1.3 | 484020.6.peg.288 or 484020.6.peg.842 or 484020.6.peg.1015 or 484020.6.peg.1020 or 484020.6.peg.359 | -
fatty-acid--CoA ligase (ISO15) | ATP + CoA + Fatty acid (Iso-C15:0) <=> AMP + fa3coa,Iso-C15:0 CoA Isopentadecanoyl-CoA + Diphosphate | cytosol | 6.2.1.3 | 484020.6.peg.288 or 484020.6.peg.842 or 484020.6.peg.1015 or 484020.6.peg.1020 or 484020.6.peg.359 | -
fatty-acid--CoA ligase (ISO16) | ATP + CoA + Fatty acid (iso-C16:0) <=> AMP + fa6coa,Iso-C16:0 CoA Isohexadecanoyl-CoA + Diphosphate | cytosol | 6.2.1.3 | 484020.6.peg.288 or 484020.6.peg.842 or 484020.6.peg.1015 or 484020.6.peg.1020 or 484020.6.peg.359 | -
fatty-acid--CoA ligase (ISO17) | ATP + CoA + Fatty acid (Iso-C17:0) <=> AMP + fa11coa, Iso-C17:0 CoA Isoheptadecanoyl-CoA + Diphosphate | cytosol | 6.2.1.3 | 484020.6.peg.288 or 484020.6.peg.842 or 484020.6.peg.1015 or 484020.6.peg.1020 or 484020.6.peg.359 | -

Genes: 484020.6.peg.900, 484020.6.peg.1115, 484020.6.peg.288, 484020.6.peg.842, 484020.6.peg.1015, 484020.6.peg.1020, 484020.6.peg.359